Core_model_1_0_0_alpha (Subasree514/Flux_Simulations): L-arginine degradation I (arginase pathway)
Organism: an organism or community that the file does not name
4 reactions.

- L-Arginine + H2O → L-ORNITHINE + Urea in the mitochondrion. ARGINASE-RXN:Arginase (EC 3.5.3.1), no gene assigned.
- 2-KETOGLUTARATE + L-ORNITHINE ⇌ L GLUTAMATE GAMMA SEMIALDEHYDE + L-Glutamate in the mitochondrion. ORNITHINE-GLU-AMINOTRANSFORASE-RXN:Ornithine--oxo-acid aminotransferase (EC 2.6.1.13), no gene assigned.
- L GLUTAMATE GAMMA SEMIALDEHYDE ⇌ H+ + L-DELTA-PYRROLINE_5-CARBOXYLATE + H2O in the mitochondrion. SPONTPRO-RXN:NIL, no gene assigned.
- L-GLUTAMATE-GAMMA-SEMIALDEHYDE_c ⇌ L-DELTA1-PYRROLINE-5-CARBOXYLATE_c + H2O in the cytoplasm. SPONTPRO-RXN:NIL, no gene assigned.